blankName (saracardoso/Metabolic_Models): Arachidonic acid metabolism
Organism: Homo sapiens
118 reactions and 107 genes.

1. MAR00931, EC 1.14.14.1
   arachidonate + H+ + NADPH + O2 → 7-HETE + H2O + NADP+  (cytosol)
   Genes: CYP3A43 or CYP2D6 or CYP3A5 or CYP2C18 or CYP2E1 or CYP2J2 or CYP19A1 or CYP1B1 or CYP2C9 or CYP2C8 or CYP1A1 or CYP1A2 or CYP4B1 or CYP2U1 or CYP3A4 or CYP3A7 or CYP2C19 or CYP2S1 or CYP4F11 or CYP4Z1 or CYP4F12 or CYP4X1 or CYP4F8 or CYP2B6 or CYP2F1 or CYP2A13 or CYP2A7 or CYP2A6 or CYP3A7-CYP3A51P

2. MAR00932, EC 1.14.14.1
   arachidonate + H+ + NADPH + O2 → 8-HETE + H2O + NADP+  (cytosol)
   Genes: CYP3A43 or CYP2D6 or CYP3A5 or CYP2C18 or CYP2E1 or CYP2J2 or CYP19A1 or CYP1B1 or CYP2C9 or CYP2C8 or CYP1A1 or CYP1A2 or CYP4B1 or CYP2U1 or CYP3A4 or CYP3A7 or CYP2C19 or CYP2S1 or CYP4F11 or CYP4Z1 or CYP4F12 or CYP4X1 or CYP4F8 or CYP2B6 or CYP2F1 or CYP2A13 or CYP2A7 or CYP2A6 or CYP3A7-CYP3A51P

3. MAR00933, EC 1.14.14.1
   arachidonate + H+ + NADPH + O2 → 9-HETE + H2O + NADP+  (cytosol)
   Genes: CYP3A43 or CYP2D6 or CYP3A5 or CYP2C18 or CYP2E1 or CYP2J2 or CYP19A1 or CYP1B1 or CYP2C9 or CYP2C8 or CYP1A1 or CYP1A2 or CYP4B1 or CYP2U1 or CYP3A4 or CYP3A7 or CYP2C19 or CYP2S1 or CYP4F11 or CYP4Z1 or CYP4F12 or CYP4X1 or CYP4F8 or CYP2B6 or CYP2F1 or CYP2A13 or CYP2A7 or CYP2A6 or CYP3A7-CYP3A51P

4. MAR00934, EC 1.14.14.1
   arachidonate + H+ + NADPH + O2 → 10-HETE + H2O + NADP+  (cytosol)
   Genes: CYP3A43 or CYP2D6 or CYP3A5 or CYP2C18 or CYP2E1 or CYP2J2 or CYP19A1 or CYP1B1 or CYP2C9 or CYP2C8 or CYP1A1 or CYP1A2 or CYP4B1 or CYP2U1 or CYP3A4 or CYP3A7 or CYP2C19 or CYP2S1 or CYP4F11 or CYP4Z1 or CYP4F12 or CYP4X1 or CYP4F8 or CYP2B6 or CYP2F1 or CYP2A13 or CYP2A7 or CYP2A6 or CYP3A7-CYP3A51P

5. MAR00935, EC 1.14.14.1
   arachidonate + H+ + NADPH + O2 → 11-HETE + H2O + NADP+  (cytosol)
   Genes: CYP3A43 or CYP2D6 or CYP3A5 or CYP2C18 or CYP2E1 or CYP2J2 or CYP19A1 or CYP1B1 or CYP2C9 or CYP2C8 or CYP1A1 or CYP1A2 or CYP4B1 or CYP2U1 or CYP3A4 or CYP3A7 or CYP2C19 or CYP2S1 or CYP4F11 or CYP4Z1 or CYP4F12 or CYP4X1 or CYP4F8 or CYP2B6 or CYP2F1 or CYP2A13 or CYP2A7 or CYP2A6 or CYP3A7-CYP3A51P

6. MAR00936, EC 1.14.14.1
   arachidonate + H+ + NADPH + O2 → 13-HETE + H2O + NADP+  (cytosol)
   Genes: CYP3A43 or CYP2D6 or CYP3A5 or CYP2C18 or CYP2E1 or CYP2J2 or CYP19A1 or CYP1B1 or CYP2C9 or CYP2C8 or CYP1A1 or CYP1A2 or CYP4B1 or CYP2U1 or CYP3A4 or CYP3A7 or CYP2C19 or CYP2S1 or CYP4F11 or CYP4Z1 or CYP4F12 or CYP4X1 or CYP4F8 or CYP2B6 or CYP2F1 or CYP2A13 or CYP2A7 or CYP2A6 or CYP3A7-CYP3A51P

7. MAR00937, EC 1.14.14.1
   arachidonate + H+ + NADPH + O2 → 16(R)-HETE + H2O + NADP+  (cytosol)
   Genes: CYP3A43 or CYP2D6 or CYP3A5 or CYP2C18 or CYP2E1 or CYP2J2 or CYP19A1 or CYP1B1 or CYP2C9 or CYP2C8 or CYP1A1 or CYP1A2 or CYP4B1 or CYP2U1 or CYP3A4 or CYP3A7 or CYP2C19 or CYP2S1 or CYP4F11 or CYP4Z1 or CYP4F12 or CYP4X1 or CYP4F8 or CYP2B6 or CYP2F1 or CYP2A13 or CYP2A7 or CYP2A6
   KEGG R07054; MetaNetX MNXR110764

8. MAR00938, EC 1.14.14.1
   arachidonate + H+ + NADPH + O2 → 17-HETE + H2O + NADP+  (cytosol)
   Genes: CYP3A43 or CYP2D6 or CYP3A5 or CYP2C18 or CYP2E1 or CYP2J2 or CYP19A1 or CYP1B1 or CYP2C9 or CYP2C8 or CYP1A1 or CYP1A2 or CYP4B1 or CYP2U1 or CYP3A4 or CYP3A7 or CYP2C19 or CYP2S1 or CYP4F11 or CYP4Z1 or CYP4F12 or CYP4X1 or CYP4F8 or CYP2B6 or CYP2F1 or CYP2A13 or CYP2A7 or CYP2A6 or CYP3A7-CYP3A51P

9. MAR00939, EC 1.14.14.1
   arachidonate + H+ + NADPH + O2 → 18-HETE + H2O + NADP+  (cytosol)
   Genes: CYP3A43 or CYP2D6 or CYP3A5 or CYP2C18 or CYP2E1 or CYP2J2 or CYP19A1 or CYP1B1 or CYP2C9 or CYP2C8 or CYP1A1 or CYP1A2 or CYP4B1 or CYP2U1 or CYP3A4 or CYP3A7 or CYP2C19 or CYP2S1 or CYP4F11 or CYP4Z1 or CYP4F12 or CYP4X1 or CYP4F8 or CYP2B6 or CYP2F1 or CYP2A13 or CYP2A7 or CYP2A6 or CYP3A7-CYP3A51P

10. MAR00940, EC 1.14.14.1
   arachidonate + H+ + NADPH + O2 → 19(S)-HETE + H2O + NADP+  (cytosol)
   Genes: CYP3A43 or CYP2D6 or CYP3A5 or CYP2C18 or CYP2E1 or CYP2J2 or CYP19A1 or CYP1B1 or CYP2C9 or CYP2C8 or CYP1A1 or CYP1A2 or CYP4B1 or CYP2U1 or CYP3A4 or CYP3A7 or CYP2C19 or CYP2S1 or CYP4F11 or CYP4Z1 or CYP4F12 or CYP4X1 or CYP4F8 or CYP2B6 or CYP2F1 or CYP2A13 or CYP2A7 or CYP2A6
   KEGG R07046; MetaNetX MNXR110756

11. MAR00941, EC 1.14.15.3
   arachidonate + H+ + NADPH + O2 → 20-hydroxy-arachidonate + H2O + NADP+  (cytosol)
   Genes: CYP4A22 or CYP4A11
   KEGG R07041; MetaNetX MNXR110751 Closed in the default model.

12. MAR00942, EC 1.14.14.1
   arachidonate + H+ + NADPH + O2 → 5,6-EET + H2O + NADP+  (cytosol)
   Genes: CYP3A43 or CYP2D6 or CYP3A5 or CYP2C18 or CYP2E1 or CYP2J2 or CYP19A1 or CYP1B1 or CYP2C9 or CYP2C8 or CYP1A1 or CYP1A2 or CYP4B1 or CYP2U1 or CYP3A4 or CYP3A7 or CYP2C19 or CYP2S1 or CYP4F11 or CYP4Z1 or CYP4F12 or CYP4X1 or CYP4F8 or CYP2B6 or CYP2F1 or CYP2A13 or CYP2A7 or CYP2A6
   KEGG R07052; MetaNetX MNXR110762 Closed in the default model.

13. MAR00945, EC 3.3.2.9, 3.3.2.10
   5,6-EET + H2O → 5,6-DHET  (cytosol)
   Genes: EPHX2 or EPHX1
   KEGG R07111; MetaNetX MNXR110819

14. MAR00943, EC 1.14.14.1
   arachidonate + FADH2 + O2 → 5,6-EET + FAD + H2O  (cytosol)
   Genes: CYP3A43 or CYP2D6 or CYP3A5 or CYP2C18 or CYP2E1 or CYP2J2 or CYP19A1 or CYP1B1 or CYP2C9 or CYP2C8 or CYP1A1 or CYP1A2 or CYP4B1 or CYP2U1 or CYP3A4 or CYP3A7 or CYP2C19 or CYP2S1 or CYP4F11 or CYP4Z1 or CYP4F12 or CYP4X1 or CYP4F8 or CYP2B6 or CYP2F1 or CYP2A13 or CYP2A7 or CYP2A6 or CYP3A7-CYP3A51P
   Evidence: PMID 8651708
   MetaNetX MNXR103862 Closed in the default model.

15. MAR00944, EC 1.14.14.1
   arachidonate + FADH2 + O2 → 5,6-EET + FAD + H2O  (endoplasmic reticulum)
   Genes: CYP3A43 or CYP2D6 or CYP3A5 or CYP2C18 or CYP2E1 or CYP2J2 or CYP19A1 or CYP1B1 or CYP2C9 or CYP2C8 or CYP1A1 or CYP1A2 or CYP4B1 or CYP2U1 or CYP3A4 or CYP3A7 or CYP2C19 or CYP2S1 or CYP4F11 or CYP4Z1 or CYP4F12 or CYP4X1 or CYP4F8 or CYP2B6 or CYP2F1 or CYP2A13 or CYP2A7 or CYP2A6 or CYP3A7-CYP3A51P
   Evidence: PMID 8651708
   MetaNetX MNXR103862

16. MAR00946, EC 1.14.14.1
   arachidonate + H+ + NADPH + O2 → 8,9-EET + H2O + NADP+  (cytosol)
   Genes: CYP3A43 or CYP2D6 or CYP3A5 or CYP2C18 or CYP2E1 or CYP2J2 or CYP19A1 or CYP1B1 or CYP2C9 or CYP2C8 or CYP1A1 or CYP1A2 or CYP4B1 or CYP2U1 or CYP3A4 or CYP3A7 or CYP2C19 or CYP2S1 or CYP4F11 or CYP4Z1 or CYP4F12 or CYP4X1 or CYP4F8 or CYP2B6 or CYP2F1 or CYP2A13 or CYP2A7 or CYP2A6
   KEGG R07051; MetaNetX MNXR110761 Closed in the default model.

17. MAR00949, EC 3.3.2.9, 3.3.2.10
   8,9-EET + H2O → 8,9-DHET  (cytosol)
   Genes: EPHX2 or EPHX1
   KEGG R07110; MetaNetX MNXR110818

18. MAR00947, EC 1.14.14.1
   arachidonate + FADH2 + O2 → 8,9-EET + FAD + H2O  (cytosol)
   Genes: CYP3A43 or CYP2D6 or CYP3A5 or CYP2C18 or CYP2E1 or CYP2J2 or CYP19A1 or CYP1B1 or CYP2C9 or CYP2C8 or CYP1A1 or CYP1A2 or CYP4B1 or CYP2U1 or CYP3A4 or CYP3A7 or CYP2C19 or CYP2S1 or CYP4F11 or CYP4Z1 or CYP4F12 or CYP4X1 or CYP4F8 or CYP2B6 or CYP2F1 or CYP2A13 or CYP2A7 or CYP2A6 or CYP3A7-CYP3A51P
   Evidence: PMID 8651708
   MetaNetX MNXR103864 Closed in the default model.

19. MAR00948, EC 1.14.14.1
   arachidonate + FADH2 + O2 → 8,9-EET + FAD + H2O  (endoplasmic reticulum)
   Genes: CYP3A43 or CYP2D6 or CYP3A5 or CYP2C18 or CYP2E1 or CYP2J2 or CYP19A1 or CYP1B1 or CYP2C9 or CYP2C8 or CYP1A1 or CYP1A2 or CYP4B1 or CYP2U1 or CYP3A4 or CYP3A7 or CYP2C19 or CYP2S1 or CYP4F11 or CYP4Z1 or CYP4F12 or CYP4X1 or CYP4F8 or CYP2B6 or CYP2F1 or CYP2A13 or CYP2A7 or CYP2A6 or CYP3A7-CYP3A51P
   Evidence: PMID 8651708
   MetaNetX MNXR103864

20. MAR00950, EC 1.14.14.1
   arachidonate + H+ + NADPH + O2 → 11,12-EET + H2O + NADP+  (cytosol)
   Genes: CYP3A43 or CYP2D6 or CYP3A5 or CYP2C18 or CYP2E1 or CYP2J2 or CYP19A1 or CYP1B1 or CYP2C9 or CYP2C8 or CYP1A1 or CYP1A2 or CYP4B1 or CYP2U1 or CYP3A4 or CYP3A7 or CYP2C19 or CYP2S1 or CYP4F11 or CYP4Z1 or CYP4F12 or CYP4X1 or CYP4F8 or CYP2B6 or CYP2F1 or CYP2A13 or CYP2A7 or CYP2A6
   KEGG R07050; MetaNetX MNXR110760 Closed in the default model.

21. MAR00953, EC 3.3.2.9, 3.3.2.10
   11,12-EET + H2O → 11,12-DHET  (cytosol)
   Genes: EPHX2 or EPHX1
   KEGG R07109; MetaNetX MNXR110817

22. MAR01065, EC 1.1.1.35, 1.3.3.6, 2.3.1.154, 2.3.1.16, 3.1.2.2, 4.2.1.17, 5.1.99.4, 6.2.1.-
   11,12-EET + ATP + CoA + 2 H2O + NAD+ + O2 → 9,10-epoxy-(6Z,12Z)-octadecadienoic acid + acetyl-CoA + AMP + H2O2 + NADH + PPi  (cytosol)
   Genes: ACAA1 or HSD17B10 or HADHA or ACOX3 or ACOT7 or ACOT8 or ACOT2 or ECHS1 or SLC27A1 or HSD17B4 or BAAT or HADHB or HADH or SLC27A2 or SLC27A3 or AASDH or ACOX1 or ACSF2 or SLC27A4 or ACAA2 or ACSF3 or ACOT4 or ACOT1 or AMACR

23. MAR01066, EC 1.1.1.35, 1.3.3.6, 2.3.1.154, 2.3.1.16, 3.1.2.2, 4.2.1.17, 5.1.99.4, 6.2.1.-
   9,10-epoxy-(6Z,12Z)-octadecadienoic acid + ATP + CoA + 2 H2O + NAD+ + O2 → 7,8-epoxy-(4Z,10Z)-hexadecadienoic acid + acetyl-CoA + AMP + 2 H+ + H2O2 + NADH + PPi  (cytosol)
   Genes: ACAA1 or HSD17B10 or HADHA or ACOX3 or ACOT7 or ACOT8 or ACOT2 or ECHS1 or SLC27A1 or HSD17B4 or BAAT or HADHB or HADH or SLC27A2 or SLC27A3 or AASDH or ACOX1 or ACSF2 or SLC27A4 or ACAA2 or ACSF3 or ACOT4 or ACOT1 or AMACR

24. MAR01067, EC 1.1.1.35, 1.3.3.6, 2.3.1.154, 2.3.1.16, 3.1.2.2, 4.2.1.17, 5.1.99.4, 6.2.1.-
   7,8-epoxy-(4Z,10Z)-hexadecadienoic acid + ATP + CoA + 2 H2O + NAD+ + O2 → 5,6-epoxy-(8Z)-tetradecenoic acid + acetyl-CoA + AMP + H2O2 + NADH + PPi  (cytosol)
   Genes: ACAA1 or HSD17B10 or HADHA or ACOX3 or ACOT7 or ACOT8 or ACOT2 or ECHS1 or SLC27A1 or HSD17B4 or BAAT or HADHB or HADH or SLC27A2 or SLC27A3 or AASDH or ACOX1 or ACSF2 or SLC27A4 or ACAA2 or ACSF3 or ACOT4 or ACOT1 or AMACR

25. MAR00951, EC 1.14.14.1
   arachidonate + FADH2 + O2 → 11,12-EET + FAD + H2O  (cytosol)
   Genes: CYP3A43 or CYP2D6 or CYP3A5 or CYP2C18 or CYP2E1 or CYP2J2 or CYP19A1 or CYP1B1 or CYP2C9 or CYP2C8 or CYP1A1 or CYP1A2 or CYP4B1 or CYP2U1 or CYP3A4 or CYP3A7 or CYP2C19 or CYP2S1 or CYP4F11 or CYP4Z1 or CYP4F12 or CYP4X1 or CYP4F8 or CYP2B6 or CYP2F1 or CYP2A13 or CYP2A7 or CYP2A6 or CYP3A7-CYP3A51P
   Evidence: PMID 8651708
   MetaNetX MNXR103863 Closed in the default model.

26. MAR00954, EC 1.14.14.1
   arachidonate + H+ + NADPH + O2 → 14,15-EET + H2O + NADP+  (cytosol)
   Genes: CYP3A43 or CYP2D6 or CYP3A5 or CYP2C18 or CYP2E1 or CYP2J2 or CYP19A1 or CYP1B1 or CYP2C9 or CYP2C8 or CYP1A1 or CYP1A2 or CYP4B1 or CYP2U1 or CYP3A4 or CYP3A7 or CYP2C19 or CYP2S1 or CYP4F11 or CYP4Z1 or CYP4F12 or CYP4X1 or CYP4F8 or CYP2B6 or CYP2F1 or CYP2A13 or CYP2A7 or CYP2A6
   KEGG R07048; MetaNetX MNXR110758 Closed in the default model.

27. MAR00957, EC 3.3.2.9, 3.3.2.10
   14,15-EET + H2O → 14,15-DHET  (cytosol)
   Genes: EPHX2 or EPHX1
   KEGG R07108; MetaNetX MNXR110816

28. MAR01068, EC 1.1.1.35, 1.3.3.6, 2.3.1.154, 2.3.1.16, 3.1.2.2, 4.2.1.17, 5.1.99.4, 6.2.1.-
   14,15-EET + ATP + CoA + 2 H2O + NAD+ + O2 → 12,13-epoxy-(6Z,9Z)-octadecadienoic acid + acetyl-CoA + AMP + H2O2 + NADH + PPi  (cytosol)
   Genes: ACAA1 or HSD17B10 or HADHA or ACOX3 or ACOT7 or ACOT8 or ACOT2 or ECHS1 or SLC27A1 or HSD17B4 or BAAT or HADHB or HADH or SLC27A2 or SLC27A3 or AASDH or ACOX1 or ACSF2 or SLC27A4 or ACAA2 or ACSF3 or ACOT4 or ACOT1 or AMACR

29. MAR01069, EC 1.1.1.35, 1.3.3.6, 2.3.1.154, 2.3.1.16, 3.1.2.2, 4.2.1.17, 5.1.99.4, 6.2.1.-
   12,13-epoxy-(6Z,9Z)-octadecadienoic acid + ATP + CoA + 2 H2O + NAD+ + O2 → 10,11-epoxy-(4Z,7Z)-hexadecadienoic acid + acetyl-CoA + AMP + 2 H+ + H2O2 + NADH + PPi  (cytosol)
   Genes: ACAA1 or HSD17B10 or HADHA or ACOX3 or ACOT7 or ACOT8 or ACOT2 or ECHS1 or SLC27A1 or HSD17B4 or BAAT or HADHB or HADH or SLC27A2 or SLC27A3 or AASDH or ACOX1 or ACSF2 or SLC27A4 or ACAA2 or ACSF3 or ACOT4 or ACOT1 or AMACR

30. MAR01070, EC 1.1.1.35, 1.3.3.6, 2.3.1.154, 2.3.1.16, 3.1.2.2, 4.2.1.17, 5.1.99.4, 6.2.1.-
   10,11-epoxy-(4Z,7Z)-hexadecadienoic acid + ATP + CoA + H+ + 2 H2O + NAD+ + O2 → 8,9-epoxy-(5Z)-tetradecenoic acid + acetyl-CoA + AMP + H2O2 + NADH + PPi  (cytosol)
   Genes: ACAA1 or HSD17B10 or HADHA or ACOX3 or ACOT7 or ACOT8 or ACOT2 or ECHS1 or SLC27A1 or HSD17B4 or BAAT or HADHB or HADH or SLC27A2 or SLC27A3 or AASDH or ACOX1 or ACSF2 or SLC27A4 or ACAA2 or ACSF3 or ACOT4 or ACOT1 or AMACR

31. MAR00955, EC 1.14.14.1
   arachidonate + FADH2 + O2 → 14,15-EET + FAD + H2O  (cytosol)
   Genes: CYP3A43 or CYP2D6 or CYP3A5 or CYP2C18 or CYP2E1 or CYP2J2 or CYP19A1 or CYP1B1 or CYP2C9 or CYP2C8 or CYP1A1 or CYP1A2 or CYP4B1 or CYP2U1 or CYP3A4 or CYP3A7 or CYP2C19 or CYP2S1 or CYP4F11 or CYP4Z1 or CYP4F12 or CYP4X1 or CYP4F8 or CYP2B6 or CYP2F1 or CYP2A13 or CYP2A7 or CYP2A6 or CYP3A7-CYP3A51P
   Evidence: PMID 8651708
   MetaNetX MNXR103865 Closed in the default model.

32. MAR00956, EC 1.14.14.1
   arachidonate + FADH2 + O2 → 14,15-EET + FAD + H2O  (endoplasmic reticulum)
   Genes: CYP3A43 or CYP2D6 or CYP3A5 or CYP2C18 or CYP2E1 or CYP2J2 or CYP19A1 or CYP1B1 or CYP2C9 or CYP2C8 or CYP1A1 or CYP1A2 or CYP4B1 or CYP2U1 or CYP3A4 or CYP3A7 or CYP2C19 or CYP2S1 or CYP4F11 or CYP4Z1 or CYP4F12 or CYP4X1 or CYP4F8 or CYP2B6 or CYP2F1 or CYP2A13 or CYP2A7 or CYP2A6 or CYP3A7-CYP3A51P
   Evidence: PMID 8651708
   MetaNetX MNXR103865

33. MAR00958, EC 1.13.11.34
   arachidonate + O2 → 5(S)-HPETE  (cytosol)
   Genes: ALOX5
   Evidence: PMID 3118366, 3164719, 3006030
   KEGG R01595; MetaNetX MNXR124874 Closed in the default model.

34. MAR00959, EC 1.13.11.34
   5(S)-HPETE → H2O + leukotriene A4  (cytosol)
   Genes: ALOX5
   Evidence: PMID 3164719, 3118366, 3006030
   KEGG R03058; MetaNetX MNXR107920 Closed in the default model.

35. MAR00960, EC 1.11.1.9
   5(S)-HPETE + 2 GSH → 5(S)-HETE + GSSG + H2O  (cytosol)
   Genes: GPX7 or PRDX6 or GPX8 or GPX4 or GPX2 or GPX6 or GPX3 or GPX5 or GPX1
   KEGG R07034; MetaNetX MNXR110745 Closed in the default model.

36. MAR00961, EC 1.13.11.31
   5(S)-HETE + 2 H+ + O2 → H2O + leukotriene B4  (cytosol)
   Genes: ALOX12
   Evidence: PMID 1326548, 7929234
   MetaNetX MNXR103948 Closed in the default model.

37. Carbonyl Reductase (NADPH) (MAR03886), EC 1.1.1.184
   leukotriene B4 + NADP+ ⇌ 5-oxo-12-HETE + H+ + NADPH  (cytosol)
   Genes: CBR1 or CBR3
   Evidence: PMID 1326548, 7929234
   MetaNetX MNXR103916

38. MAR00979
   5-oxo-12-HETE ⇌ 5-oxo-6-trans-LTB4  (cytosol)
   Evidence: PMID 1326548, 7929234
   MetaNetX MNXR103915

39. Leukotriene-B4 20-Monooxygenase (MAR03909), EC 1.14.13.30
   H+ + leukotriene B4 + NADPH + O2 → 5,12,20-TriHETE + H2O + NADP+  (cytosol)
   Evidence: PMID 10224163, 2377602, 9837935
   MetaNetX MNXR103940

40. MAR00969, EC 1.14.13.30
   5(S)-HETE + H+ + NADPH + O2 → 20-hydroxy-5S-HETE + H2O + NADP+  (cytosol)
   Genes: CYP4F11 or CYP4F22 or CYP4F2 or CYP4F8 or CYP4F3
   Evidence: PMID 7929234, 1326548
   MetaNetX MNXR103917

41. MAR00971, EC 1.13.11.34
   5(S)-HETE + 2 H+ + O2 → 5,15-DiHETE + H2O  (cytosol)
   Genes: ALOX5
   Evidence: PMID 1326548, 7929234
   MetaNetX MNXR103918

42. MAR00973, EC 1.1.1.184
   5(S)-HETE + NADP+ → 5-oxo-ETE + H+ + NADPH  (cytosol)
   Genes: DHRS4 or CBR1 or CBR3
   Evidence: PMID 1326548, 7929234
   MetaNetX MNXR103919 Closed in the default model.

43. MAR00976, EC 1.13.11.31
   5-oxo-ETE + 2 H+ + O2 → 5-oxo-12-HETE + H2O  (cytosol)
   Genes: ALOX12
   Evidence: PMID 7929234, 1326548
   MetaNetX MNXR103949 Closed in the default model.

44. Arachidonate 12-Lipoxygenase (MAR03932), EC 1.13.11.31
   2 5-oxo-ETE + O2 → 2 5-oxo-12-HETE  (cytosol)
   Genes: ALOX12
   Evidence: PMID 1326548, 7929234
   MetaNetX MNXR103949 Closed in the default model.

45. MAR00963, EC 1.11.1.9
   5(S)-HPETE + 2 GSH → 5(S)-HETE + GSSG + H2O  (mitochondria)
   Genes: GPX7 or PRDX6 or GPX8 or GPX4 or GPX2 or GPX6 or GPX3 or GPX5 or GPX1
   KEGG R07034; MetaNetX MNXR110745

46. MAR00964, EC 1.13.11.31
   5(S)-HETE + 2 H+ + O2 → H2O + leukotriene B4  (mitochondria)
   Genes: ALOX12
   Evidence: PMID 1326548, 7929234
   MetaNetX MNXR103948 Closed in the default model.

47. Carbonyl Reductase (NADPH) (MAR03887), EC 1.1.1.184
   leukotriene B4 + NADP+ ⇌ H+ + NADPH + 5-oxo-12-HETE  (mitochondria)
   Genes: DHRS4
   Evidence: PMID 1326548, 7929234
   MetaNetX MNXR103916

48. Carbonyl Reductase (NADPH) (MAR03894), EC 1.1.1.184
   5(S)-HETE + NADP+ ⇌ H+ + NADPH + 5-oxo-ETE  (mitochondria)
   Genes: DHRS4
   Evidence: PMID 1326548, 7929234
   MetaNetX MNXR103919

49. Arachidonate 12-Lipoxygenase (MAR03934), EC 1.13.11.31
   O2 + 2 5-oxo-ETE → 2 5-oxo-12-HETE  (mitochondria)
   Evidence: PMID 1326548, 7929234
   MetaNetX MNXR103949

50. MAR00967, EC 1.13.11.31
   5(S)-HETE + 2 H+ + O2 → H2O + leukotriene B4  (endoplasmic reticulum)
   Genes: ALOX12
   Evidence: PMID 1326548, 7929234
   MetaNetX MNXR103948 Closed in the default model.

51. MAR00980, EC 1.1.1.184
   5,12-DiHETE + NADP+ → 5-oxo-12-HETE + H+ + NADPH  (cytosol)
   Genes: DHRS4 or CBR1 or CBR3
   Evidence: PMID 7929234, 1326548
   MetaNetX MNXR103916 Closed in the default model.

52. MAR00981, EC 1.14.13.30
   5,12-DiHETE + H+ + NADPH + O2 → 5,12,20-TriHETE + H2O + NADP+  (cytosol)
   Genes: CYP4F11 or CYP4F22 or CYP4F2 or CYP4F8 or CYP4F3
   Evidence: PMID 9837935, 2377602, 10224163
   MetaNetX MNXR103940 Closed in the default model.

53. MAR00983, EC 1.13.11.33
   arachidonate + O2 → 15(S)-HPETE  (cytosol)
   Genes: ALOX15 or ALOX15B
   KEGG R01593; MetaNetX MNXR107075 Closed in the default model.

54. MAR00991, EC 1.14.14.1
   15(S)-HPETE ⇌ 15H-11,12-EETA  (cytosol)
   Genes: CYP3A43 or CYP2D6 or CYP3A5 or CYP2C18 or CYP2E1 or CYP2J2 or CYP19A1 or CYP1B1 or CYP2C9 or CYP2C8 or CYP1A1 or CYP1A2 or CYP4B1 or CYP2U1 or CYP3A4 or CYP3A7 or CYP2C19 or CYP2S1 or CYP4F11 or CYP4Z1 or CYP4F12 or CYP4X1 or CYP4F8 or CYP2B6 or CYP2F1 or CYP2A13 or CYP2A7 or CYP2A6
   KEGG R07042; MetaNetX MNXR110752

55. MAR00992, EC 1.14.14.1
   11,12,15-THETA ⇌ 15H-11,12-EETA + H2O  (cytosol)
   Genes: CYP3A43 or CYP2D6 or CYP3A5 or CYP2C18 or CYP2E1 or CYP2J2 or CYP19A1 or CYP1B1 or CYP2C9 or CYP2C8 or CYP1A1 or CYP1A2 or CYP4B1 or CYP2U1 or CYP3A4 or CYP3A7 or CYP2C19 or CYP2S1 or CYP4F11 or CYP4Z1 or CYP4F12 or CYP4X1 or CYP4F8 or CYP2B6 or CYP2F1 or CYP2A13 or CYP2A7 or CYP2A6
   KEGG R07044; MetaNetX MNXR110754

56. MAR00993, EC 1.14.14.1
   11h-14,15-EETA ⇌ 15(S)-HPETE  (cytosol)
   Genes: CYP3A43 or CYP2D6 or CYP3A5 or CYP2C18 or CYP2E1 or CYP2J2 or CYP19A1 or CYP1B1 or CYP2C9 or CYP2C8 or CYP1A1 or CYP1A2 or CYP4B1 or CYP2U1 or CYP3A4 or CYP3A7 or CYP2C19 or CYP2S1 or CYP4F11 or CYP4Z1 or CYP4F12 or CYP4X1 or CYP4F8 or CYP2B6 or CYP2F1 or CYP2A13 or CYP2A7 or CYP2A6
   KEGG R07043; MetaNetX MNXR110753

57. MAR01010, EC 1.13.11.31
   14,15-DiHETE ⇌ 15(S)-HPETE  (cytosol)
   Genes: ALOX12
   Evidence: PMID 10224163
   KEGG R07043; MetaNetX MNXR103778

58. MAR01015, EC 1.13.11.34
   15(S)-HPETE + O2 → 5,6-epoxytetraene + H2O2  (cytosol)
   Genes: ALOX5
   Evidence: PMID 9870464, 11323741
   MetaNetX MNXR103777 Closed in the default model.

59. MAR01020, EC 3.3.2.9, 3.3.2.10
   5,6-epoxytetraene + H2O → lipoxin B4  (cytosol)
   Genes: EPHX2 or EPHX1
   Evidence: PMID 11323741, 9870464
   KEGG R07032; MetaNetX MNXR103779, MNXR110744 Closed in the default model.

60. MAR01025, EC 3.3.2.9, 3.3.2.10
   5,6-epoxytetraene + H2O → lipoxin A4  (cytosol)
   Genes: EPHX2 or EPHX1
   Evidence: PMID 9870464, 11323741
   KEGG R07031; MetaNetX MNXR103780, MNXR110743 Closed in the default model.

61. MAR00985, EC 1.13.11.33
   arachidonate + O2 → 15(S)-HPETE  (nucleus)
   Genes: ALOX15 or ALOX15B
   KEGG R01593

62. MAR01011, EC 1.13.11.31
   14,15-DiHETE ⇌ 15(S)-HPETE  (nucleus)
   Genes: ALOX12
   Evidence: PMID 10224163
   KEGG R07043; MetaNetX MNXR103778

63. MAR01016, EC 1.13.11.34
   15(S)-HPETE + O2 → 5,6-epoxytetraene + H2O2  (nucleus)
   Genes: ALOX5
   Evidence: PMID 9870464, 11323741
   MetaNetX MNXR103777 Closed in the default model.

64. MAR01021, EC 3.3.2.9, 3.3.2.10
   5,6-epoxytetraene + H2O ⇌ lipoxin B4  (nucleus)
   Genes: EPHX2 or EPHX1
   Evidence: PMID 11323741, 9870464
   KEGG R07032; MetaNetX MNXR103779, MNXR110744

65. MAR01026, EC 3.3.2.9, 3.3.2.10
   5,6-epoxytetraene + H2O ⇌ lipoxin A4  (nucleus)
   Genes: EPHX2 or EPHX1
   Evidence: PMID 9870464, 11323741
   KEGG R07031; MetaNetX MNXR110743

66. MAR00986, EC 1.13.11.33
   arachidonate + O2 → 15(S)-HPETE  (endoplasmic reticulum)
   Genes: ALOX15 or ALOX15B
   KEGG R01593

67. MAR01017, EC 1.13.11.34
   15(S)-HPETE + O2 → 5,6-epoxytetraene + H2O2  (endoplasmic reticulum)
   Genes: ALOX5
   Evidence: PMID 9870464, 11323741
   MetaNetX MNXR103777

68. MAR01022, EC 3.3.2.9, 3.3.2.10
   5,6-epoxytetraene + H2O ⇌ lipoxin B4  (endoplasmic reticulum)
   Genes: EPHX2 or EPHX1
   Evidence: PMID 11323741, 9870464
   KEGG R07032; MetaNetX MNXR103779, MNXR110744

69. MAR01027, EC 3.3.2.9, 3.3.2.10
   5,6-epoxytetraene + H2O ⇌ lipoxin A4  (endoplasmic reticulum)
   Genes: EPHX2 or EPHX1
   Evidence: PMID 9870464, 11323741
   KEGG R07031; MetaNetX MNXR103780, MNXR110743

70. MAR00994, EC 1.14.14.1
   11,14,15-THETA ⇌ 11h-14,15-EETA + H2O  (cytosol)
   Genes: CYP3A43 or CYP2D6 or CYP3A5 or CYP2C18 or CYP2E1 or CYP2J2 or CYP19A1 or CYP1B1 or CYP2C9 or CYP2C8 or CYP1A1 or CYP1A2 or CYP4B1 or CYP2U1 or CYP3A4 or CYP3A7 or CYP2C19 or CYP2S1 or CYP4F11 or CYP4Z1 or CYP4F12 or CYP4X1 or CYP4F8 or CYP2B6 or CYP2F1 or CYP2A13 or CYP2A7 or CYP2A6
   KEGG R07045; MetaNetX MNXR110755

71. MAR00995, EC 1.14.99.1
   arachidonate + H+ + NADPH + O2 → 15(R)-HETE + H2O + NADP+  (cytosol)
   Genes: PTGS2 or PTGS1

72. MAR00998, EC 1.13.11.34
   15(R)-HETE + O2 → (5S,6S)-epoxy-(15R)-hydroxy-ETE + H2O  (cytosol)
   Genes: ALOX5
   Evidence: PMID 11323741, 11323741, 9870464
   MetaNetX MNXR103597

73. MAR01002, EC 3.3.2.9, 3.3.2.10
   (5S,6S)-epoxy-(15R)-hydroxy-ETE + H2O ⇌ 15-epi-lipoxin A4  (cytosol)
   Genes: EPHX2 or EPHX1
   Evidence: PMID 11323741, 9870464, 11323741
   MetaNetX MNXR103586

74. MAR01006, EC 3.3.2.9, 3.3.2.10
   (5S,6S)-epoxy-(15R)-hydroxy-ETE + H2O ⇌ 15-epi-lipoxin B4  (cytosol)
   Genes: EPHX2 or EPHX1
   Evidence: PMID 11323741, 11323741, 9870464
   MetaNetX MNXR103588

75. MAR00997, EC 1.14.99.1
   arachidonate + H+ + NADPH + O2 → 15(R)-HETE + H2O + NADP+  (endoplasmic reticulum)
   Genes: PTGS2 or PTGS1

76. MAR01000, EC 1.13.11.34
   15(R)-HETE + O2 → (5S,6S)-epoxy-(15R)-hydroxy-ETE + H2O  (endoplasmic reticulum)
   Genes: ALOX5
   Evidence: PMID 11323741, 11323741, 9870464
   MetaNetX MNXR103597

77. MAR01004, EC 3.3.2.9, 3.3.2.10
   (5S,6S)-epoxy-(15R)-hydroxy-ETE + H2O ⇌ 15-epi-lipoxin A4  (endoplasmic reticulum)
   Genes: EPHX2 or EPHX1
   Evidence: PMID 11323741, 9870464, 11323741
   MetaNetX MNXR103586

78. MAR01008, EC 3.3.2.9, 3.3.2.10
   (5S,6S)-epoxy-(15R)-hydroxy-ETE + H2O ⇌ 15-epi-lipoxin B4  (endoplasmic reticulum)
   Genes: EPHX2 or EPHX1
   Evidence: PMID 11323741, 11323741, 9870464
   MetaNetX MNXR103588

79. MAR01013, EC 1.13.11.34
   14,15-DiHETE + 2 H+ + O2 → H2O + lipoxin B4  (cytosol)
   Genes: ALOX5
   Evidence: PMID 9870464, 11323741
   MetaNetX MNXR103782 Closed in the default model.

80. MAR01014, EC 1.13.11.34
   14,15-DiHETE + 2 H+ + O2 → H2O + lipoxin B4  (nucleus)
   Genes: ALOX5
   Evidence: PMID 9870464, 11323741
   MetaNetX MNXR103782

81. MAR01029, EC 1.13.11.31
   arachidonate + O2 → 12(S)-HPETE  (cytosol)
   Genes: ALOX12
   KEGG R01596; MetaNetX MNXR107078 Closed in the default model.

82. MAR01037, EC 1.13.11.31
   12(S)-HPETE + 2 GSH → 12(S)-HETE + GSSG + H2O  (cytosol)
   Genes: ALOX12

83. MAR01040
   12(S)-HETE + NADP+ → 12-oxoETE + H+ + NADPH  (cytosol)

84. MAR01071, EC 1.14.13.30
   12(S)-HETE + H+ + NADPH + O2 → 12,20-diHETE + H2O + NADP+  (cytosol)
   Genes: CYP4F11 or CYP4F22 or CYP4F2 or CYP4F8 or CYP4F3
   Evidence: PMID 3040745
   MetaNetX MNXR103946

85. MAR01073, EC 1.13.11.31
   12(S)-HETE + 2 H+ + O2 → 11,12-dihydroxy-(5E,7E,9E,14Z)-eicosatetraenoate + H2O  (cytosol)
   Genes: ALOX12

86. MAR01074, EC 1.3.1.-
   12(S)-HETE + H+ + NADH ⇌ 12-hetre + NAD+  (cytosol)
   Genes: PTGR1 or HSD17B12 or TECRL

87. MAR01075, EC 1.13.11.34
   12(S)-HETE + 2 H+ + O2 → H2O + leukotriene B4  (cytosol)
   Genes: ALOX5
   Evidence: PMID 9837935, 2377602, 10224163
   MetaNetX MNXR103939 Closed in the default model.

88. MAR01041, EC 5.4.4.-
   12(S)-HPETE ⇌ hepoxilin B3  (cytosol)
   KEGG R07040; MetaNetX MNXR110750

89. MAR01042
   H2O + hepoxilin B3 ⇌ trioxilin B3  (cytosol)
   KEGG R07037; MetaNetX MNXR110747

90. MAR01043, EC 1.11.1.9
   12(S)-HPETE ⇌ hepoxilin A3  (cytosol)
   Genes: GPX7 or PRDX6 or GPX8 or GPX4 or GPX2 or GPX6 or GPX3 or GPX5 or GPX1
   Evidence: PMID 9837935, 3942774, 2377602, 10224163
   KEGG R07039; MetaNetX MNXR103944, MNXR110749

91. MAR01050, EC 2.5.1.18
   GSH + hepoxilin A3 ⇌ hepoxilin A3-c  (cytosol)
   Genes: MGST1 or GSTO2 or GSTP1 or MGST2 or GSTT2 or GSTZ1 or GSTT2B or GSTM1 or GSTM5 or GSTM3 or MGST3 or PTGES or GSTO1 or HPGDS or GSTM4 or GSTA4 or GSTA3 or GSTA5 or GSTK1 or GSTM2 or GSTA1 or GSTA2
   Evidence: PMID 9755286
   MetaNetX MNXR103945

92. MAR01055, EC 3.3.2.9, 3.3.2.10
   H2O + hepoxilin A3 ⇌ trioxilin A3  (cytosol)
   Genes: EPHX2 or EPHX1
   Evidence: PMID 3942774
   MetaNetX MNXR103943

93. MAR01059, EC 1.14.13.30
   H+ + hepoxilin A3 + NADPH + O2 → 20-OH-hepoxilin A3 + H2O + NADP+  (cytosol)
   Genes: CYP4F11 or CYP4F22 or CYP4F2 or CYP4F8 or CYP4F3
   Evidence: PMID 9837935, 2377602, 10224163
   MetaNetX MNXR103942

94. MAR01030, EC 1.13.11.31
   arachidonate + O2 → 12(S)-HPETE  (extracellular)
   Genes: ALOX12
   KEGG R01596; MetaNetX MNXR107078 Closed in the default model.

95. MAR01045, EC 1.11.1.9
   12(S)-HPETE ⇌ hepoxilin A3  (extracellular)
   Genes: GPX7 or PRDX6 or GPX8 or GPX4 or GPX2 or GPX6 or GPX3 or GPX5 or GPX1
   Evidence: PMID 9837935, 3942774, 2377602, 10224163
   KEGG R07039; MetaNetX MNXR103944

96. MAR01033, EC 1.13.11.31
   arachidonate + O2 → 12(S)-HPETE  (endoplasmic reticulum)
   Genes: ALOX12
   KEGG R01596; MetaNetX MNXR107078

97. MAR01039, EC 1.13.11.31
   12(S)-HPETE + 2 GSH → 12(S)-HETE + GSSG + H2O  (endoplasmic reticulum)
   Genes: ALOX12

98. MAR01072, EC 1.14.13.30
   12(S)-HETE + H+ + NADPH + O2 → 12,20-diHETE + H2O + NADP+  (endoplasmic reticulum)
   Genes: CYP4F11 or CYP4F22 or CYP4F2 or CYP4F8 or CYP4F3
   Evidence: PMID 3040745
   MetaNetX MNXR103946

99. MAR01077, EC 1.13.11.34
   12(S)-HETE + 2 H+ + O2 → H2O + leukotriene B4  (endoplasmic reticulum)
   Genes: ALOX5
   Evidence: PMID 9837935, 2377602, 10224163
   MetaNetX MNXR103939 Closed in the default model.

100. MAR01049, EC 1.11.1.9
   12(S)-HPETE ⇌ hepoxilin A3  (endoplasmic reticulum)
   Genes: GPX7 or PRDX6 or GPX8 or GPX4 or GPX2 or GPX6 or GPX3 or GPX5 or GPX1
   Evidence: PMID 9837935, 3942774, 2377602, 10224163
   KEGG R07039; MetaNetX MNXR103944

101. MAR01057, EC 3.3.2.9, 3.3.2.10
   H2O + hepoxilin A3 ⇌ trioxilin A3  (endoplasmic reticulum)
   Genes: EPHX2 or EPHX1
   Evidence: PMID 3942774
   MetaNetX MNXR103943

102. MAR01061, EC 1.14.13.30
   H+ + hepoxilin A3 + NADPH + O2 → 20-OH-hepoxilin A3 + H2O + NADP+  (endoplasmic reticulum)
   Genes: CYP4F11 or CYP4F22 or CYP4F2 or CYP4F8 or CYP4F3
   Evidence: PMID 9837935, 2377602, 10224163
   MetaNetX MNXR103942

103. MAR01062, EC 1.13.11.31
   arachidonate + O2 → 8(S)-HPETE  (cytosol)
   Genes: ALOX12
   KEGG R07053; MetaNetX MNXR110763

104. MAR01063, EC 1.13.11.31
   8(S)-HPETE + 2 GSH → 8(S)-HETE + GSSG + H2O  (cytosol)
   Genes: ALOX12

105. MAR01064, EC 1.13.11.31
   arachidonate + O2 → (11R)-HPETE  (cytosol)
   Genes: ALOX12
   KEGG R07047; MetaNetX MNXR110757

106. MAR03015, EC 3.1.2.2, 3.1.2.22
   arachidonyl-CoA + H2O → arachidonate + CoA + H+  (peroxisome)
   Genes: ACOT7 or ACOT2 or PPT1 or BAAT or ACOT4 or ACOT1 or ACOT6 or PPT2 or EGFL8
   Evidence: PMID 10092594, 6151837
   KEGG R08183; MetaNetX MNXR105320, MNXR99131 Closed in the default model.

107. MAR00987, EC 1.13.11.33
   arachidonate + O2 → 15(S)-HPETE  (peroxisome)
   Genes: ALOX15 or ALOX15B
   KEGG R01593

108. MAR01018, EC 1.13.11.34
   15(S)-HPETE + O2 → 5,6-epoxytetraene + H2O2  (peroxisome)
   Genes: ALOX5
   Evidence: PMID 9870464, 11323741
   MetaNetX MNXR103777

109. MAR01023, EC 3.3.2.9, 3.3.2.10
   5,6-epoxytetraene + H2O ⇌ lipoxin B4  (peroxisome)
   Genes: EPHX2 or EPHX1
   Evidence: PMID 11323741, 9870464
   KEGG R07032; MetaNetX MNXR103779, MNXR110744

110. MAR01028, EC 3.3.2.9, 3.3.2.10
   5,6-epoxytetraene + H2O ⇌ lipoxin A4  (peroxisome)
   Genes: EPHX2 or EPHX1
   Evidence: PMID 9870464, 11323741
   KEGG R07031; MetaNetX MNXR103780, MNXR110743

111. MAR00996, EC 1.14.99.1
   arachidonate + H+ + NADPH + O2 → 15(R)-HETE + H2O + NADP+  (peroxisome)
   Genes: PTGS2 or PTGS1

112. MAR00999, EC 1.13.11.34
   15(R)-HETE + O2 → (5S,6S)-epoxy-(15R)-hydroxy-ETE + H2O  (peroxisome)
   Genes: ALOX5
   Evidence: PMID 11323741, 11323741, 9870464
   MetaNetX MNXR103597

113. MAR01003, EC 3.3.2.9, 3.3.2.10
   (5S,6S)-epoxy-(15R)-hydroxy-ETE + H2O ⇌ 15-epi-lipoxin A4  (peroxisome)
   Genes: EPHX2 or EPHX1
   Evidence: PMID 11323741, 9870464, 11323741
   MetaNetX MNXR103586

114. MAR01007, EC 3.3.2.9, 3.3.2.10
   (5S,6S)-epoxy-(15R)-hydroxy-ETE + H2O ⇌ 15-epi-lipoxin B4  (peroxisome)
   Genes: EPHX2 or EPHX1
   Evidence: PMID 11323741, 11323741, 9870464
   MetaNetX MNXR103588

115. MAR01034, EC 1.13.11.31
   arachidonate + O2 → 12(S)-HPETE  (peroxisome)
   Genes: ALOX12
   KEGG R01596; MetaNetX MNXR107078

116. MAR01048, EC 1.11.1.9
   12(S)-HPETE ⇌ hepoxilin A3  (peroxisome)
   Genes: GPX7 or PRDX6 or GPX8 or GPX4 or GPX2 or GPX6 or GPX3 or GPX5 or GPX1
   Evidence: PMID 9837935, 3942774, 2377602, 10224163
   KEGG R07039; MetaNetX MNXR103944

117. MAR01054, EC 2.5.1.18
   GSH + hepoxilin A3 ⇌ hepoxilin A3-c  (peroxisome)
   Genes: MGST1 or GSTO2 or GSTP1 or MGST2 or GSTT2 or GSTZ1 or GSTT2B or GSTM1 or GSTM5 or GSTM3 or MGST3 or PTGES or GSTO1 or HPGDS or GSTM4 or GSTA4 or GSTA3 or GSTA5 or GSTK1 or GSTM2 or GSTA1 or GSTA2
   Evidence: PMID 9755286
   MetaNetX MNXR103945

118. MAR01058, EC 3.3.2.9, 3.3.2.10
   H2O + hepoxilin A3 ⇌ trioxilin A3  (peroxisome)
   Genes: EPHX2 or EPHX1
   Evidence: PMID 3942774
   MetaNetX MNXR103943

Genes: CYP3A43, CYP2D6, CYP3A5, CYP2C18, CYP2E1, CYP2J2, CYP19A1, CYP1B1, CYP2C9, CYP2C8, CYP1A1, CYP1A2, CYP4B1, CYP2U1, CYP3A4, CYP3A7, CYP2C19, CYP2S1, CYP4F11, CYP4Z1, CYP4F12, CYP4X1, CYP4F8, CYP2B6, CYP2F1, CYP2A13, CYP2A7, CYP2A6, CYP3A7-CYP3A51P, CYP4A22, CYP4A11, EPHX2, EPHX1, ALOX5, GPX7, PRDX6, GPX8, GPX4, GPX2, GPX6, GPX3, GPX5, GPX1, ALOX12, CYP4F22, CYP4F2, CYP4F3, DHRS4, CBR1, CBR3, ALOX15, ALOX15B, PTGS2, PTGS1, MGST1, GSTO2, GSTP1, MGST2, GSTT2, GSTZ1, GSTT2B, GSTM1, GSTM5, GSTM3, MGST3, PTGES, GSTO1, HPGDS, GSTM4, GSTA4, GSTA3, GSTA5, GSTK1, GSTM2, GSTA1, GSTA2, ACAA1, HSD17B10, HADHA, ACOX3, ACOT7, ACOT8, ACOT2, ECHS1, SLC27A1, HSD17B4, BAAT, HADHB, HADH, SLC27A2, SLC27A3, AASDH, ACOX1, ACSF2, SLC27A4, ACAA2, ACSF3, ACOT4, ACOT1, AMACR, PTGR1, HSD17B12, TECRL, PPT1, ACOT6, PPT2, EGFL8